MetaCyc:S-adenosyl-L-methionine salvage II in an organism or community that the file does not name
Subsystem of Model Exported from COBRA Toolbox (emilpaulitz/PCM), a genome-scale metabolic model of an organism or community that the file does not name. It holds 3 reactions and 1 gene.

- H2O, water + Adenosylhomocysteine + 0.446876 prot_standard → Adenosine + Homocysteine in the chloroplast. S-adenosyl-L-homocysteine hydrolase (EC 3.13.2.1), no gene assigned. Rhea 21708, 21709; KEGG R00192; MetaNetX MNXR190611. Evidence and GPR from Uniprot or BRENDA
- 5-Methyltetrahydropteroyltri-L-glutamate + Homocysteine + 35.1491 prot_G01454 → L-Methionine + Tetrahydropteroyltri-L-glutamate in the chloroplast. 5-Methyltetrahydropteroyltri-L-glutamate:L-homocysteine S-methyltransferase (EC 2.1.1.14), encoded by ATKyr_1_5G28480. Rhea 21196, 21197; KEGG R04405; MetaNetX MNXR145603.
- H2O, water + Adenosine 5-triphosphate + L-Methionine + 0.446876 prot_standard → Orthophosphate + Diphosphate, Pyrophosphate + S-Adenosylmethionine in the chloroplast. ATP:L-methionine S-adenosyltransferase (EC 2.5.1.6), no gene assigned. Rhea 21080, 21081; KEGG R00177; MetaNetX MNXR198486. Evidence and GPR from Uniprot or BRENDA